Ketogluconate Metabolism (SMP0474075)

Organism: Escherichia coli DH1
Category: Metabolite Pathway / Metabolic
Propagated by homology from SMP0002017

Summary:
The ketogluconate metabolism starts with the degradation of 2,5-didehydro-D-gluconate either through a NADPH dependent 2,5-diketo-D-gluconate reductase resulting in the release of a NADP and 5-dehydro-D-gluconate or through a NADPH dependent 2,5-diketo-D-gluconate reductase protein complex resulting in the release of a NADP and a 2-keto-L-gulonate. The 2-keto-L-gulonate interacts with a NADPH 2-keto-L-gulonate reductase resulting in a NADP and a L-idonate. The L-idonate interacts with a NADP L-idonate 5-dehydrogenase resulting in the release of hydrogen ion, a NADPH and a 5-dehydro-D-gluconate. The 5-dehydro-D-gluconate interacts with a NADPH driven 5-keto-D-gluconate 5-reductase resulting in the release of a NADP and a D-gluconate. The other way to produce D-gluconate is by having 2,5-Didehydro-D-gluconate interacting with a NADPH and hydrogen ion resulting in the release of a NADP and a 2-keto-D-gluconate which then interact with NADPH a 2-keto-D-gluconate reductase resulting in a NADP and a D-gluconate The D-gluconate is phosphorylated by an ATP driven D-gluconate kinase resulting in a ADP, a hydrogen ion and a D-gluconate 6-phosphate. This compound can either join the Entner-Doudoroff pathway or be metabolized by a NADP dependent 6-phosphogluconate dehydrogenase resulting in a NADPH, a carbon dioxide and a D-ribulose 5-phosphate. The Entner-doudoroff pathway is dehydrated by a phosphogluconate dehydratase resulting in a water molecule and a 2-dehydro-3-deoxy-D-gluconate 6-phosphate. This compound then interacts with a 2-keto-3-deoxygluconate 6-phosphate aldolase resulting in a D-glyceraldehyde 3-phosphate and a pyruvic acid. The d-glyceraldehyde 3-phosphate is incorporated into a glycolysis while the pyruvic acid is decarboxylated into acetyl CoA

References:
PMID 9278503, PMID 16738553, PMID 10427017, PMID 6255418, PMID 8041620, PMID 7610040, PMID 14718529, PMID 1624451, PMID 8344525, PMID 9097040